Cardiolipin Biosynthesis CL(18:2(9Z,12Z)/20:3(11Z,14Z,17Z)/22:6(4Z,7Z,10Z,13Z,16Z,19Z)/20:5(5Z,8Z,11Z,14Z,17Z)) (PW249978)

Organism: Homo sapiens
Category: Metabolic

Description:
Cardiolipin (CL) is an important component of the inner mitochondrial membrane where it constitutes about 20% of the total lipid composition. It is essential for the optimal function of numerous enzymes that are involved in mitochondrial energy metabolism (Wikipedia). Cardiolipin biosynthesis occurs mainly in the mitochondria, but there also exists an alternative synthesis route for CDP-diacylglycerol that takes place in the endoplasmic reticulum. This second route may supplement this pathway. All membrane-localized enzymes are coloured dark green in the image. First, dihydroxyacetone phosphate (or glycerone phosphate) from glycolysis is used by the cytosolic enzyme glycerol-3-phosphate dehydrogenase [NAD(+)] to synthesize sn-glycerol 3-phosphate. Second, the mitochondrial outer membrane enzyme glycerol-3-phosphate acyltransferase esterifies an acyl-group to the sn-1 position of sn-glycerol 3-phosphate to form 1-acyl-sn-glycerol 3-phosphate (lysophosphatidic acid or LPA). Third, the enzyme 1-acyl-sn-glycerol-3-phosphate acyltransferase converts LPA into phosphatidic acid (PA or 1,2-diacyl-sn-glycerol 3-phosphate) by esterifying an acyl-group to the sn-2 position of the glycerol backbone. PA is then transferred to the inner mitochondrial membrane to continue cardiolipin synthesis. Fourth, magnesium-dependent phosphatidate cytidylyltransferase catalyzes the conversion of PA into CDP-diacylglycerol. Fifth, CDP-diacylglycerol--glycerol-3-phosphate 3-phosphatidyltransferase synthesizes phosphatidylglycerophosphate (PGP). Sixth, phosphatidylglycerophosphatase and protein-tyrosine phosphatase dephosphorylates PGP to form phosphatidylglycerol (PG). Last, cardiolipin synthase catalyzes the synthesis of cardiolipin by transferring a phosphatidyl group from a second CDP-diacylglycerol to PG. It requires a divalent metal cation cofactor.

Reactions among these elements:
1. Dihydroxyacetone phosphate + NADH => Glycerol 3-phosphate + NAD; catalyst: Glycerol-3-phosphate dehydrogenase [NAD(+)], cytoplasmic (GPD1)
2. Linoleoyl-CoA + Glycerol 3-phosphate => Coenzyme A + LysoPA(18:2(9Z,12Z)/0:0); catalyst: Glycerol-3-phosphate acyltransferase (GPAM), glycerol-3-phosphate acyltransferase

Proteins:
Glycerol-3-phosphate dehydrogenase [NAD(+)], cytoplasmic (GPD1, P21695); 1-Acyl-sn-glycerol-3-phosphate acyltransferase epsilon (AGPAT5, Q9NUQ2); Phosphatidate cytidylyltransferase 2 (CDS2, O95674); CDP-diacylglycerol--glycerol-3-phosphate 3-phosphatidyltransferase, mitochondrial (PGS1, Q32NB8); Phosphatidylglycerophosphatase and protein-tyrosine phosphatase 1 (PTPMT1, Q8WUK0); Cardiolipin synthase (CRLS1, Q9UJA2); Glycerol-3-phosphate acyltransferase

Genes in the diagram:
GPAM

Metabolites:
Coenzyme A; Cytidine monophosphate; Cytidine triphosphate; Dihydroxyacetone phosphate; Eicosatrienoyl-CoA; Glycerol 3-phosphate; Hydrogen Ion; Linoleoyl-CoA; LysoPA(18:2(9Z,12Z)/0:0); NAD; NADH; PG(16:0/16:0); Phosphate; Pyrophosphate; Water

References:
PMID 16678169, PMID 21173190, PMID 22409430, PMID 18238778, PMID 16460752